One subsystem of Model Exported from COBRA Toolbox (LucaKristinas/msc-thesis-metabolism-to-ecology), a genome-scale metabolic model of an organism or community that the file does not name: 25 reactions and 18 genes.

reaction | equation | compartment | EC | gene rule | PMID
Guanosine-5'-triphosphate,3'-diphosphate diphosphatase | H2O + Guanosine 3'-diphosphate 5'-triphosphate -> H+ + Phosphate + Guanosine 3',5'-bis(diphosphate) | cytosol | 3.6.1.40 | G_I3242_03095 or G_I3242_07915 | -
phosphoribosylglycinamide synthetase | ATP + Glycine + 5-Phospho-beta-D-ribosylamine -> ADP + H+ + Phosphate + N1-(5-Phospho-D-ribosyl)glycinamide | cytosol | 6.3.4.13 | G_I3242_02520 | -
phosphoribosylaminoimidazole carboxylase | CO2 + 5-amino-1-(5-phospho-D-ribosyl)imidazole <-> H+ + 5-amino-1-(5-phospho-D-ribosyl)imidazole-4-carboxylate | cytosol | 4.1.1.21 | G_I3242_02490 or G_I3242_02485 | -
phosphoribosylaminoimidazolesuccinocarboxamide synthase | ATP + L-Aspartate + 5-amino-1-(5-phospho-D-ribosyl)imidazole-4-carboxylate <-> ADP + H+ + Phosphate + (S)-2-[5-Amino-1-(5-phospho-D-ribosyl)imidazole-4-carboxamido]succinate | cytosol | 6.3.2.6 | G_I3242_02610 | -
adenylosuccinate lyase | (S)-2-[5-Amino-1-(5-phospho-D-ribosyl)imidazole-4-carboxamido]succinate -> Fumarate + 5-Amino-1-(5-Phospho-D-ribosyl)imidazole-4-carboxamide | cytosol | 4.3.2.2 | G_I3242_07630 | -
adenylosuccinate lyase | N6-(1,2-Dicarboxyethyl)-AMP -> AMP + Fumarate | cytosol | 4.3.2.2 | G_I3242_07630 | -
GTP:pyruvate 2-O-phosphotransferase; pyruvate kinase (GTP) | H+ + Phosphoenolpyruvate + GDP <-> Pyruvate + GTP | cytosol | 2.7.1.40 | - | -
nucleoside-triphosphatase (ATP); NTP phosphhydrolase | ATP + H2O -> ADP + H+ + Phosphate | cytosol | 3.6.1.15 | G_I3242_01705 or G_I3242_03980 | -
nucleoside-triphosphatase (GTP); NTP phophohydrolase | H2O + GTP -> H+ + Phosphate + GDP | cytosol | 3.6.1.15 | G_I3242_01705 or G_I3242_03980 | -
nucleoside-triphosphatase (dGTP) | H2O + dGTP -> H+ + Phosphate + dGDP | cytosol | 3.6.1.15 | G_I3242_01705 or G_I3242_03980 | -
Nucleoside triphosphate pyrophosphohydrolase (XTP) | H2O + XTP -> H+ + Diphosphate + Xanthosine 5'-phosphate | cytosol | 3.6.1.69 | G_I3242_01705 or G_I3242_03980 | -
Nucleoside triphosphate pyrophosphorylase (atp) | ATP + H2O -> H+ + AMP + Diphosphate | cytosol | 3.6.1.15 | G_I3242_01705 or G_I3242_03980 | -
Nucleoside triphosphate pyrophosphorylase (dttp) | H2O + dTTP -> H+ + Diphosphate + dTMP | cytosol | 3.6.1.15 | G_I3242_01705 or G_I3242_03980 | -
Nucleoside triphosphate pyrophosphorylase (gtp) | H2O + GTP -> H+ + Diphosphate + GMP | cytosol | 3.6.1.15 | G_I3242_01705 or G_I3242_03980 | -
guanylate kinase (GMP:dATP) | GMP + dATP <-> GDP + dADP | cytosol | 2.7.4.8 | G_I3242_07195 | -
Nucleoside triphosphate pyrophosphorylase (dctp) | H2O + dCTP -> H+ + Diphosphate + dCMP | cytosol | 3.6.1.15 | G_I3242_01705 or G_I3242_03980 | -
Nucleoside triphosphate pyrophosphorylase (dgtp) | H2O + dGTP -> H+ + Diphosphate + dGMP | cytosol | 3.6.1.15 | G_I3242_01705 or G_I3242_03980 | -
Nucleoside triphosphate tripolyhydrolase | H2O + dGTP -> Inorganic triphosphate + Deoxyguanosine | cytosol | 3.1.5.1 | G_I3242_02400 | -
Nucleoside triphosphate tripolyhydrolase | H2O + GTP -> Inorganic triphosphate + Guanosine | cytosol | 3.1.5.1 | G_I3242_02400 | -
Ribosylpyrimidine nucleosidase | H2O + Guanosine -> D-Ribose + Guanine | cytosol | 3.2.2.1, 3.2.2.8 | G_I3242_07775 or G_I3242_01580 or G_I3242_07030 | -
polyphosphate kinase | ATP + Diphosphate -> ADP + Inorganic triphosphate | cytosol | 2.7.4.1 | G_I3242_09250 | -
ADP-ribose diphosphatase | H2O + ADPribose -> 2 H+ + AMP + alpha-D-Ribose 5-phosphate | cytosol | 3.6.1.13 | G_I3242_03265 | -
ribonucleoside-triphosphate reductase (ATP) | ATP + Reduced thioredoxin -> H2O + Oxidized thioredoxin + dATP | cytosol | 1.17.4.2 | G_I3242_07860 and G_I3242_07855 | -
nucleoside-triphosphatase (dATP) | H2O + dATP -> H+ + Phosphate + dADP | cytosol | 3.6.1.15 | G_I3242_01705 or G_I3242_03980 | -
Nucleoside triphosphate pyrophosphorylase (datp) | H2O + dATP -> H+ + Diphosphate + dAMP | cytosol | 3.6.1.15 | G_I3242_01705 or G_I3242_03980 | -

Subsystem: Purine Metabolism